Propanoate metabolism in an organism or community that the file does not name
Subsystem of FNED7-bin-6 (celawson87/reverseEcology), a genome-scale metabolic model of an organism or community that the file does not name. It holds 7 reactions and 5 genes.
The model file names no subsystems; reactions are grouped by the subsystem or pathway that their identifiers have in BiGG, VMH, KEGG or MetaCyc, so a group may be only a fragment of its pathway.

- Pyruvate + D-methylmalonyl-CoA ⇌ Oxaloacetate + Propionyl-CoA in the cytosol. (S)-2-Methyl-3-oxopropanoyl-CoA:pyruvate carboxyltransferase (EC 2.1.3.1), encoded by FNED7-bin-6_CDS_2502.
- Pyruvate + Malonyl-CoA ⇌ Acetyl-CoA + Oxaloacetate in the cytosol. Malonyl CoA pyruvate carboxytransferase (EC 2.1.3.1), encoded by FNED7-bin-6_CDS_2502.
- ATP + CoA + Propionate ⇌ ADP + Phosphate + Propionyl-CoA in the cytosol. Propanoate:CoA ligase (ADP-forming) (EC 6.2.1.13), encoded by FNED7-bin-6_CDS_2366.
- NADP + CoA + 3-Oxopropanoate ⇌ NADPH + H+ + Malonyl-CoA in the cytosol. 3 oxopropanoate NADP oxidoreductase CoA malonylating (EC 1.2.1.-, 1.2.1.18, 1.2.1.75), encoded by FNED7-bin-6_CDS_2353.
- PPi + Propionyladenylate → ATP + Propionate in the cytosol. ATP propanoate adenylyltransferase (EC 6.2.1.1, 6.2.1.17), encoded by FNED7-bin-6_CDS_2366.
- CoA + Propionyladenylate → AMP + H+ + Propionyl-CoA in the cytosol. Propionyladenylate CoA propionyltransferase (EC 6.2.1.1, 6.2.1.17), encoded by FNED7-bin-6_CDS_2366.
- NAD + 2-Hydroxybutyrate ⇌ NADH + H+ + 2-Oxobutyrate in the cytosol. 2-Hydroxybutyrate:NAD+ oxidoreductase (EC 1.1.1.27), encoded by FNED7-bin-6_CDS_2188 or FNED7-bin-6_CDS_2189.

Genes: FNED7-bin-6_CDS_2502, FNED7-bin-6_CDS_2353, FNED7-bin-6_CDS_2366, FNED7-bin-6_CDS_2188, FNED7-bin-6_CDS_2189